One subsystem of SRR9220565.asm1 (Gibbons-Lab/2021_microbiome_course_data), a genome-scale metabolic model of an organism or community that the file does not name: 3 reactions and 5 genes.
The model file names no subsystems; reactions are grouped by the subsystem or pathway that their identifiers have in BiGG, VMH, KEGG or MetaCyc, so a group may be only a fragment of its pathway.

reaction | equation | compartment | EC | gene rule | PMID
Cellulose synthase  UDP forming | H2O [cytosol] + 4 UDPglucose [cytosol] => Cellulose (n=4 repeating units) [periplasm] + 4 H+ [cytosol] + 4 UDP [cytosol] | several | - | k141_189_64 and k141_189_65 and k141_189_67 | -
Endo 1 4 D glucanase cellolose | Cellulose (n=4 repeating units) + H2O => 2 Cellobiose | periplasm | - | k141_189_66 | -
Beta glucosidase  periplasmic | Cellobiose + H2O => 2 D-Glucose | periplasm | - | k141_118_141 | -

Genes: k141_118_141, k141_189_66, k141_189_64, k141_189_65, k141_189_67

Subsystem: Cell Envelope Biosynthesis, Cellulose Metabolism